Phosphatidylcholine Biosynthesis PC(14:0/20:3(8Z,11Z,14Z)) (SMP0014232, PW015103)

Organism: Homo sapiens
Category: Metabolite Pathway / Metabolic

Description:
Phosphatidylcholines (PC) are a class of phospholipids that incorporate a phosphocholine headgroup into a diacylglycerol backbone. They are the most abundant phospholipid in eukaryotic cell membranes and has both structural and signalling roles. In eukaryotes, there exist two phosphatidylcholine biosynthesis pathways: the Kennedy pathway and the methylation pathway. The Kennedy pathway begins with the direct phosphorylation of free choline into phosphocholine followed by conversion into CDP-choline and subsequently phosphatidylcholine. It is the major synthesis route in animals. The methylation pathway involves the 3 successive methylations of phosphatidylethanolamine to form phosphatidylcholine. The first reaction of the Kennedy pathway involves the cytosol-localized enzyme choline/ethanolamine kinase catalyzing the conversion of choline into phosphocholine. Second, choline-phosphate cytidylyltransferase, localized to the endoplasmic reticulum membrane, catalyzes the conversion of phosphocholine to CDP-choline. Last, choline/ethanolaminephosphotransferase catalyzes phosphatidylcholine biosynthesis from CDP-choline. It requires either magnesium or manganese ions as cofactors. A parallel Kennedy pathway forms phosphatidylethanolamine from ethanolamine - the only difference being a different enzyme, ethanolamine-phosphate cytidylyltransferase, catalyzing the second step. Phosphatidylethanolamine is also synthesized from phosphatidylserine in the mitochondrial membrane by phosphatidylserine decarboxylase. Phosphatidylethanolamine funnels into the methylation pathway in which phosphatidylethanolamine N-methyltransferase (PEMT) then catalyzes three sequential N-methylation steps to convert phosphatidylethanolamine to phosphatidylcholine. PEMT uses S-adenosyl-L-methionine as a methyl donor.

Proteins:
Phosphatidylethanolamine N-methyltransferase (PEMT, Q9UBM1); Phosphatidylserine decarboxylase proenzyme (PISD, Q9UG56); Ethanolamine-phosphate cytidylyltransferase (PCYT2, Q99447); Choline/ethanolaminephosphotransferase 1 (CEPT1, Q9Y6K0); Choline kinase alpha (CHKA, P35790); Choline-phosphate cytidylyltransferase A (PCYT1A, P49585)

Metabolites:
Adenosine diphosphate; Adenosine triphosphate; CDP-Choline; CDP-Ethanolamine; Carbon dioxide; Choline; Cytidine monophosphate; Cytidine triphosphate; DG(14:0/20:3(8Z,11Z,14Z)/0:0); Ethanolamine; Hydrogen Ion; O-Phosphoethanolamine; PC(14:0/20:3(8Z,11Z,14Z)); PE(14:0/20:3(8Z,11Z,14Z)); PE-NMe(14:0/20:3(8Z,11Z,14Z)); PE-NMe2(14:0/20:3(8Z,11Z,14Z)); PS(14:0/20:3(8Z,11Z,14Z)); Phosphorylcholine; Pyrophosphate; S-Adenosylhomocysteine; S-Adenosylmethionine

Reactions and transport:
1. Ethanolamine + Adenosine triphosphate => Adenosine diphosphate + Hydrogen Ion + O-Phosphoethanolamine; enzyme: Choline kinase alpha (CHKA); EC 2.7.1.82
2. Cytidine triphosphate + O-Phosphoethanolamine => CDP-Ethanolamine + Pyrophosphate; enzyme: Ethanolamine-phosphate cytidylyltransferase (PCYT2); EC 2.7.7.14
3. CDP-Ethanolamine + DG(14:0/20:3(8Z,11Z,14Z)/0:0) => Cytidine monophosphate + PE(14:0/20:3(8Z,11Z,14Z)); enzyme: Choline/ethanolaminephosphotransferase 1 (CEPT1)
4. PE(14:0/20:3(8Z,11Z,14Z)) + S-Adenosylmethionine => S-Adenosylhomocysteine + PE-NMe(14:0/20:3(8Z,11Z,14Z)); enzyme: Phosphatidylethanolamine N-methyltransferase (PEMT)
5. PE-NMe(14:0/20:3(8Z,11Z,14Z)) + S-Adenosylmethionine => PE-NMe2(14:0/20:3(8Z,11Z,14Z)) + S-Adenosylhomocysteine; enzyme: Phosphatidylethanolamine N-methyltransferase (PEMT); EC 2.1.1.71
6. PE-NMe2(14:0/20:3(8Z,11Z,14Z)) + S-Adenosylmethionine => S-Adenosylhomocysteine + PC(14:0/20:3(8Z,11Z,14Z)); enzyme: Phosphatidylethanolamine N-methyltransferase (PEMT); EC 2.1.1.71
7. Choline + Adenosine triphosphate => Adenosine diphosphate + Phosphorylcholine; enzyme: Choline kinase alpha (CHKA)
8. Cytidine triphosphate + Phosphorylcholine => CDP-Choline + Pyrophosphate; enzyme: Choline-phosphate cytidylyltransferase A (PCYT1A); EC 2.7.7.15
9. DG(14:0/20:3(8Z,11Z,14Z)/0:0) + CDP-Choline => Cytidine monophosphate + Hydrogen Ion + PC(14:0/20:3(8Z,11Z,14Z)); enzyme: Choline/ethanolaminephosphotransferase 1 (CEPT1)
10. PS(14:0/20:3(8Z,11Z,14Z)) => PE(14:0/20:3(8Z,11Z,14Z)) + Carbon dioxide; enzyme: Phosphatidylserine decarboxylase proenzyme (PISD)

References:
PMID 19915674, PMID 22791820, PMID 10893425, PMID 24387990, PMID 24387991, PMID 7918629, PMID 9083101, PMID 14702039